One subsystem of AGORA2 Salmonella enterica subsp enterica serovar Enteritidis str 20037, a genome-scale metabolic model of Salmonella enterica subsp enterica serovar Enteritidis str 20037, version 2.01: 8 reactions and 14 genes.

1. L-ascorbate 6-phosphate lactonase, EC 3.1.1.-
   L-ascorbate-6-phosphate + Water → 3-keto-L-gulonate-6-phosphate + proton  (cytosol)
   Genes: SE20037_RS37230

2. galactarate dehydratase, EC 4.2.1.42
   D-Galactarate → 5-Dehydro-4-deoxy-D-glucarate + Water  (cytosol)
   Genes: (SE20037_RS34970 or WP_000739136.1) or (WP_000822143.1 or SE20037_RS41475 or WP_000697846.1 or SE20037_RS26315 or SE20037_RS47450)

3. 5-Dehydro-4-deoxy-D-glucarate hydro-lyase (decarboxylating), irreversible
   5-Dehydro-4-deoxy-D-glucarate + proton → 2,5-Dioxopentanoate + Carbon dioxide + Water  (cytosol)
   Genes: WP_000565913.1

4. 5-dehydro-4-deoxyglucarate aldolase, EC 4.1.2.20
   5-Dehydro-4-deoxy-D-glucarate → 2-Hydroxy-3-oxopropanoate + Pyruvate  (cytosol)
   Genes: SE20037_RS34975

5. 2-dehydro-3-deoxyglucarate aldolase (EC 4.1.2.20)
   2-Hydroxy-3-oxopropanoate + Pyruvate ⇌ 2-Dehydro-3-deoxy-D-glucarate  (cytosol)
   Genes: SE20037_RS34975

6. glucarate dehydratase, EC 4.2.1.40
   D-glucarate(2-) → 5-Dehydro-4-deoxy-D-glucarate + Water  (cytosol)
   Genes: WP_000107113.1 or SE20037_RS41115 or WP_071527107.1

7. D-glucarate hydro-lyase, EC 4.2.1.40
   D-glucarate(2-) → 2-Dehydro-3-deoxy-D-glucarate + Water  (cytosol)
   Genes: WP_071527107.1 or WP_000107113.1 or SE20037_RS41115

8. L-Gulono-1,4-lactone lactonohydrolase
   L-gulono-1,4-lactone + Water ⇌ L-gulonate + proton  (cytosol)
   Genes: WP_000560527.1

Subsystem: Ascorbate and aldarate metabolism